AGORA2 Enterococcus faecalis 79 3: Fructose and mannose metabolism
Organism: Enterococcus faecalis 79 3
11 reactions and 9 genes.

1. D-Fructose 1-Phosphate D-Glyceraldehyde-3-Phosphate-Lyase (FBA2), EC 4.1.2.13
   D-Fructose 1-phosphate <-> Dihydroxyacetone phosphate + D-Glyceraldehyde  (cytosol)
   Genes: WM7_RS12345

2. Rhamnulose-1-phosphate aldolase (RMPA), EC 4.1.2.19
   L-Rhamnulose 1-phosphate <-> Dihydroxyacetone phosphate + (S)-lactaldehyde  (cytosol)
   Genes: WM7_RS06590

3. Hexokinase (D-Mannose:ATP) (HEX4), EC 2.7.1.1, 2.7.1.7
   ATP + D-Mannose -> ADP + H+ + D-Mannose 6-phosphate  (cytosol)

4. Mannose-6-Phosphate Isomerase (MAN6PI), EC 5.3.1.8
   D-Mannose 6-phosphate <-> D-Fructose 6-phosphate  (cytosol)
   Genes: WM7_RS18040

5. mannitol-1-phosphate 5-dehydrogenase (M1PD), EC 1.1.1.17
   D-Mannitol 1-phosphate + NAD+ <-> D-Fructose 6-phosphate + H+ + NADH  (cytosol)
   Genes: WM7_RS06485

6. sorbitol-6-phosphate dehydrogenase (SBTPD), EC 1.1.1.140
   NAD+ + D-Sorbitol 6-phosphate <-> D-Fructose 6-phosphate + H+ + NADH  (cytosol)
   Genes: WM7_RS03965

7. Phosphomannomutase (PMANM), EC 5.4.2.8
   D-Mannose 1-phosphate <-> D-Mannose 6-phosphate  (cytosol)
   Genes: WM7_RS17490

8. L-rhamnose isomerase (RMI), EC 5.3.1.14
   L-Rhamnose <-> L-Rhamnulose  (cytosol)
   Genes: WM7_RS06585

9. rhamnulokinase (RMK), EC 2.7.1.5
   ATP + L-Rhamnulose -> ADP + H+ + L-Rhamnulose 1-phosphate  (cytosol)
   Genes: WM7_RS06580

10. xylose isomerase (XYLI2), EC 5.3.1.5
   D-glucose <-> D-Fructose  (cytosol)
   Genes: WM7_RS09190

11. Hexokinase (D-Fructose:ATP) (HEX7), EC 2.7.1.1, 2.7.1.4
   ATP + D-Fructose -> ADP + D-Fructose 6-phosphate + H+  (cytosol)

Genes: WM7_RS12345, WM7_RS06485, WM7_RS18040, WM7_RS17490, WM7_RS06585, WM7_RS06580, WM7_RS06590, WM7_RS03965, WM7_RS09190